Reactions with no subsystem in Capnocytophaga ochracea DSM 7271
Subsystem of AGORA2 Capnocytophaga ochracea DSM 7271, a genome-scale metabolic model of Capnocytophaga ochracea DSM 7271, version 2.01. It holds 13 reactions and 4 genes.

reaction | equation | compartment | EC | gene rule | PMID
ATP synthase (four protons for one ATP), periplasmatic | ADP [cytosol] + 4 H+ [periplasm] + phosphate [cytosol] => ATP [cytosol] + H2O [cytosol] + 3 H+ [cytosol] | several | - | - | -
cytochrome oxidase bd (ubiquinol-8: 2 protons), periplasmatic | 2 H+ [cytosol] + 0.5 O2 [cytosol] + Ubiquinol-8 [cytosol] => H2O [cytosol] + 2 H+ [periplasm] + Ubiquinone-8 [cytosol] | several | - | - | -
Fe2 NAD oxidoreductase | 2 Fe2+ + H+ + NAD+ <=> 2 Fe3+ + NADH | cytosol | - | g.1959.peg.1893 | -
biomass266 | 0.0030965 10-Formyltetrahydrofolate + 0.0030965 2-Demethylmenaquinone 8 + 0.0030965 5-Methyltetrahydrofolate + 0.0030965 acyl carrier protein + 0.025011 Peptidoglycan polymer (n subunits) + 0.0030965 Adenosylcobalamin + 0.42793 L-alanine + 0.0030965 S-Adenosyl-L-methionine + 0.2467 L-arginine + 0.20083 L-asparagine + 0.20083 L-aspartate + 40.1102 ATP + 0.0030965 calcium(2+) + 0.0030965 Chloride + 0.010648 cardiolipin (tetraoctadecanoyl, n-C18:0) + 0.010648 cardiolipin (14-methyl-hexadecanoyl, anteiso-C17) + 0.010648 cardiolipin (15-methyl-hexadecanoyl, iso-C17) + 0.0030965 CoA + 0.0030965 Co2+ + 0.025011 core oligosaccharide lipid A + 0.084104 CTP + 0.0030965 Cu2+ + 0.076146 L-cysteine + 0.019359 dATP + 0.012686 dCTP + 0.012686 dGTP + DNA replication + 0.02504 dTDP-L-rhamnose + 0.019359 dTTP + 0.0030965 FAD + 0.0030965 Fe2+ + 0.0030965 Fe3+ + 0.21909 L-glutamine + 0.21909 L-glutamate + 0.50987 Glycine + 0.0030965 Reduced glutathione + 0.13541 GTP + 35.5403 H2O + 0.079264 L-histidine + 0.2418 L-isoleucine + 0.0030965 potassium + 0.02504 KDO(2)-lipid IV(A) with laurate + 0.37539 L-leucine + 0.28544 L-lysine + 0.1278 L-methionine + 0.0030965 magnesium + 0.0030965 Mn2+ + 0.0030965 Menaquinone 8 + 0.0030965 NAD+ + 0.0030965 NADP+ + 0.010648 phosphatidylethanolamine (dioctadecanoyl, n-C18:0) + 0.010648 Phosphatidylethanolamine (14-methyl-hexadecanoyl, anteiso-C17) + 0.010648 Phosphatidylethanolamine (15-methyl-hexadecanoyl, iso-C17) + 0.010648 Phosphatidylglycerol (dioctadecanoyl, n-C18:0) + 0.010648 Phosphatidylglycerol (14-methyl-hexadecanoyl, anteiso-C17) + 0.010648 Phosphatidylglycerol (15-methyl-hexadecanoyl, iso-C17) + 0.15452 L-phenylalanine + 0.0030965 Protoheme + 0.18435 L-proline + Protein biosynthesis + 0.0030965 Putrescine + 0.0030965 Pyridoxal 5-phosphate + 0.0030965 Ubiquinone-8 + 0.0030965 Riboflavin + RNA transcription + 0.17946 L-serine + 0.0030965 Siroheme + 0.0030965 sulfate + 0.0030965 Spermidine + 0.0030965 5,6,7,8-Tetrahydrofolate + 0.0030965 Thiamine diphosphate + 0.21107 L-threonine + 0.047202 L-tryptophan + 0.12068 L-tyrosine + 0.025011 Undecaprenyl diphosphate + 0.090832 UTP + 0.35223 L-valine + 0.0030965 Zinc => 0.025011 Peptidoglycan polymer (n-1 subunits) + 40 ADP + 0.0030965 apoprotein + Produced biomass + 0.0030965 Cobinamide + 0.0030965 5,6-Dimethylbenzimidazole + 40 H+ + 39.9969 phosphate + 0.48461 Diphosphate | cytosol | - | - | -
flavin reductase (NAD) | H+ + NADH + Riboflavin => NAD+ + Reduced riboflavin | cytosol | 1.5.1.36, 1.5.1.41 | g.1959.peg.786 | -
hydrogenase (ubiquinone-8: 2 protons), periplasmatic | Hydrogen [cytosol] + 2 H+ [cytosol] + Ubiquinone-8 [cytosol] => 2 H+ [periplasm] + Ubiquinol-8 [cytosol] | several | - | - | -
NADH dehydrogenase (ubiquinone-8 ) | H+ + NADH + Ubiquinone-8 => NAD+ + Ubiquinol-8 | cytosol | 1.6.5.3 | g.1959.peg.661 | -
NADH dehydrogenase (demethylmenaquinone-8 & 0 protons) | 2-Demethylmenaquinone 8 + H+ + NADH => 2-Demethylmenaquinol 8 + NAD+ | cytosol | 1.6.5.3 | g.1959.peg.661 | -
Ammonia-forming cytochrome c nitrite reductase, periplasmic (Ubiquinol), periplasmatic | 2 H+ [periplasm] + Nitrite [periplasm] + 3 Ubiquinol-8 [cytosol] => 2 H2O [periplasm] + Ammonium [periplasm] + 3 Ubiquinone-8 [cytosol] | several | - | - | -
Cytochrome c nitrite reductase | 6 Ferricytochrome c + 2 H2O + Ammonium <=> 6 Ferrocytochrome C + 8 H+ + Nitrite | cytosol | 1.7.2.2 | g.1959.peg.666 | -
cytochrome oxidase bd (menaquinol-8: 2 protons), periplasmatic | 2 H+ [cytosol] + Menaquinol 8 [cytosol] + 0.5 O2 [cytosol] => H2O [cytosol] + 2 H+ [periplasm] + Menaquinone 8 [cytosol] | several | - | - | -
NADH dehydrogenase (menaquinone-8 & 0 protons) | H+ + Menaquinone 8 + NADH => Menaquinol 8 + NAD+ | cytosol | 1.6.5.3 | g.1959.peg.661 | -
Ammonia-forming cytochrome c nitrite reductase, periplasmic (Menaquinol), periplasmatic | 2 H+ [periplasm] + 3 Menaquinol 8 [cytosol] + Nitrite [periplasm] => 2 H2O [periplasm] + 3 Menaquinone 8 [cytosol] + Ammonium [periplasm] | several | - | - | -